Glyoxylate and dicarboxylate metabolism in Enterococcus faecium UAA1484
Subsystem of AGORA2 Enterococcus faecium UAA1484, a genome-scale metabolic model of Enterococcus faecium UAA1484, version 2.01. It holds 3 reactions and 2 genes.

1. lacaldehyde reductase (S-propane-1,2-diol forming) (LCARS), EC 1.1.1.77
   proton + (S)-lactaldehyde + Nicotinamide adenine dinucleotide - reduced <-> (S)-propane-1,2-diol + Nicotinamide adenine dinucleotide  (cytosol)
   Genes: UA7_RS01140

2. tartronate semialdehyde reductase irreversible (TRSAR)
   2-Hydroxy-3-oxopropanoate + proton + Nicotinamide adenine dinucleotide - reduced -> D-glycerate + Nicotinamide adenine dinucleotide  (cytosol)
   Genes: UA7_RS03490

3. tartronate semialdehyde reductase, NADP (TRSARry), EC 1.1.1.60
   2-Hydroxy-3-oxopropanoate + proton + Nicotinamide adenine dinucleotide phosphate - reduced <-> D-glycerate + Nicotinamide adenine dinucleotide phosphate  (cytosol)
   Genes: UA7_RS03490